742766.3 (emmamglass/ProbioticsAndWomensHealth): Glycolysis / Gluconeogenesis
Organism: Dysgonomonas gadei ATCC BAA-286
28 reactions and 47 genes.
The model file names no subsystems; reactions are grouped by the subsystem or pathway that their identifiers have in BiGG, VMH, KEGG or MetaCyc, so a group may be only a fragment of its pathway.
The model names genes by KEGG entries, such as tbz:BK011_03200. These are probably homologs, not this organism's own genes.

reaction | equation | compartment | EC | gene rule | PMID
Itp:Oxaloacetate Carboxy-Lyase (Adding Itp; Phosphoenolpyruvate-Forming) | Oxaloacetate + ITP → CO2 + Phosphoenolpyruvate + IDP | cytosol | 4.1.1.32 | tbz:BK011_03200 | -
Gtp:Oxaloacetate Carboxy-Lyase (Adding Gtp;Phosphoenolpyruvate-Forming) | Oxaloacetate + GTP ⇌ GDP + CO2 + Phosphoenolpyruvate | cytosol | 4.1.1.32 | tbz:BK011_03200 | -
ATP:pyruvate 2-O-phosphotransferase | ADP + Phosphoenolpyruvate + H+ ⇌ ATP + Pyruvate | cytosol | 2.7.1.40 | mlp:MLM_2537 or dys:G7050_05745 | -
pyruvate synthase | CoA + Pyruvate + 2 Oxidizedferredoxin ⇌ CO2 + Acetyl-CoA + H+ + 2 Reducedferredoxin | cytosol | 1.2.7.-, 1.2.7.1 | bfd:NCTC4823_00585 or dys:G7050_10520 or pdi:BDI_2806 or dys:G7050_15735 or dys:G7050_14610 or dys:G7050_14605 | -
Acetate--Coa Ligase (Adp-Forming) | ATP + CoA + Acetate ⇌ ADP + Phosphate + Acetyl-CoA | cytosol | 6.2.1.13 | tpie:A7C91_02185 | -
DIHYDLIPACETRANS-RXN | Dihydrolipoamide + Acetyl-CoA ⇌ S-Acetyldihydrolipoamide + CoA | cytosol | 2.3.1.12 | nag:AArcMg_1569 | -
pyruvate dehydrogenase E1 component alpha subunit | Pyruvate + TPP + H+ → CO2 + 2-Hydroxyethyl-ThPP | cytosol | 1.2.4.1, 2.2.1.6, 4.1.1.1 | dys:G7050_07870 or dys:G7050_07855 | -
14-3-2-protein | 2-Phospho-D-glycerate ⇌ H2O + Phosphoenolpyruvate | cytosol | 4.2.1.11 | dys:G7050_03735 | -
Protein-N(pai)-phosphohistidine:sugar N(pai)-phosphotransferase | Protein N-pros-phosphohistidine + ALPHA-D-GLUCOSE ⇌ Protein histidine + 6-O-phosphonato-alpha-D-glucopyranose | cytosol | 2.7.1.69 | rpy:Y013_08670 | -
Protein-N(pai)-phosphohistidine:sugar N(pai)-phosphotransferase | Salicin + Protein N-pros-phosphohistidine ⇌ Salicin-6P + Protein histidine | cytosol | 2.7.1.69 | rpy:Y013_08670 | -
Protein-N(pai)-phosphohistidine:sugar N(pai)-phosphotransferase | Ursin + Protein N-pros-phosphohistidine ⇌ Arbutin-6P + Protein histidine | cytosol | 2.7.1.69 | rpy:Y013_08670 | -
ATP:alpha-D-glucose 6-phosphotransferase | ATP + ALPHA-D-GLUCOSE ⇌ ADP + H+ + 6-O-phosphonato-alpha-D-glucopyranose | cytosol | 2.7.1.1, 2.7.1.2 | amt:Amet_4121 or dys:G7050_14400 or bcae:A4V03_19015 or dys:G7050_15555 or myl:C3E77_01360 or boa:Bovatus_02170 or bxy:BXY_18040 or dys:G7050_00970 | -
RXN-6182 | 6-O-phosphonato-alpha-D-glucopyranose ⇌ 6-O-phosphonato-beta-D-fructofuranose | cytosol | 5.3.1.9 | dys:G7050_02920 | -
6-phosphofructokinase | ATP + 6-O-phosphonato-beta-D-fructofuranose ⇌ ADP + H+ + 1,6-di-O-phosphonato-beta-D-fructofuranose | cytosol | 2.7.1.11 | dys:G7050_13050 | -
1,6-Diphosphofructose aldolase | 1,6-di-O-phosphonato-beta-D-fructofuranose ⇌ Glycerone-phosphate + Glyceraldehyde3-phosphate | cytosol | 4.1.2.13 | dys:G7050_14720 or dys:G7050_13700 or nwr:E3U44_12535 | -
Triosephosphate Isomerase | Glyceraldehyde3-phosphate ⇌ Glycerone-phosphate | cytosol | 5.3.1.1 | peo:AS203_08950 or psac:PSM36_2406 | -
3-phosphoglyceraldehyde dehydrogenase | NAD + Phosphate + Glyceraldehyde3-phosphate ⇌ NADH + H+ + 1,3-Bisphospho-D-glycerate | cytosol | 1.2.1.12, 1.2.1.59 | dys:G7050_00890 | -
3-PGK | ATP + 3-Phosphoglycerate ⇌ 1,3-Bisphospho-D-glycerate + ADP | cytosol | 2.7.2.3 | dys:G7050_02210 | -
D-fructose 1,6-diphosphatase | H2O + 1,6-di-O-phosphonato-beta-D-fructofuranose ⇌ Phosphate + 6-O-phosphonato-beta-D-fructofuranose | cytosol | 3.1.3.11 | dys:G7050_15265 | -
Aldose 1-epimerase | D-Glucose ⇌ beta-D-Glucose | cytosol | 5.1.3.3 | psac:PSM36_1658 or pdn:HMPREF9137_1999 or bis:DXK01_005790 or bun:Bun01g_08930 | -
Glucokinase | ATP + beta-D-Glucose ⇌ beta-D-Glucose 6-phosphate + ADP + H+ | cytosol | 2.7.1.1, 2.7.1.2 | amt:Amet_4121 or dys:G7050_14400 or bcae:A4V03_19015 or dys:G7050_15555 or myl:C3E77_01360 or boa:Bovatus_02170 or bxy:BXY_18040 or dys:G7050_00970 | -
Glucose-6-Phosphate Isomerase | D-glucose-6-phosphate ⇌ beta-D-Glucose 6-phosphate | cytosol | 5.1.3.15, 5.3.1.9 | dys:G7050_02920 | -
Glucose-6-Phosphate Isomerase | beta-D-Glucose 6-phosphate ⇌ D-fructose-6-phosphate | cytosol | 5.3.1.9 | dys:G7050_02920 | -
ALCOHOL-DEHYDROG-RXN | Ethanol + NAD ⇌ Acetaldehyde + NADH + H+ | cytosol | 1.1.1.1, 1.1.1.71 | hya:HY04AAS1_1631 or reh:H16_B0517 or lfu:HR49_11570 | -
Acetyl-Coa Synthetase | ATP + CoA + Acetate → PPi + AMP + Acetyl-CoA + H+ | cytosol | 6.2.1.1 | rch:RUM_09930 or dys:G7050_16390 | -
2-Phospho-D-glycerate 2,3-phosphomutase | 3-Phosphoglycerate ⇌ 2-Phospho-D-glycerate | cytosol | 5.4.2.1, 5.4.2.11, 5.4.2.12 | pgi:PG_0130 or dys:G7050_05815 | -
Phosphoglucomutase | Glucose-1-phosphate ⇌ D-glucose-6-phosphate | cytosol | 5.4.2.2, 5.4.2.5 | dys:G7050_15250 or salx:SALLE_v1c03860 | -
Enzyme N6-(Dihydrolipoyl)Lysine:Nad+ Oxidoreductase; Dihydrolipoyl Dehydrogenase | NAD + Dihydrolipoamide-E ⇌ Enzyme N6-(lipoyl)lysine + NADH + H+ | cytosol | 1.8.1.4 | dys:G7050_00555 | -